Cardiolipin Biosynthesis CL(22:6(4Z,7Z,10Z,13Z,16Z,19Z)/18:0/22:6(4Z,7Z,10Z,13Z,16Z,19Z)/16:0) (SMP0239414)

Organism: Homo sapiens
Category: Metabolite Pathway / Metabolic

Summary
Cardiolipin (CL) is an important component of the inner mitochondrial membrane where it constitutes about 20% of the total lipid composition. It is essential for the optimal function of numerous enzymes that are involved in mitochondrial energy metabolism (Wikipedia). Cardiolipin biosynthesis occurs mainly in the mitochondria, but there also exists an alternative synthesis route for CDP-diacylglycerol that takes place in the endoplasmic reticulum. This second route may supplement this pathway. All membrane-localized enzymes are coloured dark green in the image. First, dihydroxyacetone phosphate (or glycerone phosphate) from glycolysis is used by the cytosolic enzyme glycerol-3-phosphate dehydrogenase [NAD(+)] to synthesize sn-glycerol 3-phosphate. Second, the mitochondrial outer membrane enzyme glycerol-3-phosphate acyltransferase esterifies an acyl-group to the sn-1 position of sn-glycerol 3-phosphate to form 1-acyl-sn-glycerol 3-phosphate (lysophosphatidic acid or LPA). Third, the enzyme 1-acyl-sn-glycerol-3-phosphate acyltransferase converts LPA into phosphatidic acid (PA or 1,2-diacyl-sn-glycerol 3-phosphate) by esterifying an acyl-group to the sn-2 position of the glycerol backbone. PA is then transferred to the inner mitochondrial membrane to continue cardiolipin synthesis. Fourth, magnesium-dependent phosphatidate cytidylyltransferase catalyzes the conversion of PA into CDP-diacylglycerol. Fifth, CDP-diacylglycerol--glycerol-3-phosphate 3-phosphatidyltransferase synthesizes phosphatidylglycerophosphate (PGP). Sixth, phosphatidylglycerophosphatase and protein-tyrosine phosphatase dephosphorylates PGP to form phosphatidylglycerol (PG). Last, cardiolipin synthase catalyzes the synthesis of cardiolipin by transferring a phosphatidyl group from a second CDP-diacylglycerol to PG. It requires a divalent metal cation cofactor.

Proteins
Glycerol-3-phosphate dehydrogenase [NAD(+)], cytoplasmic (GPD1, P21695); 1-Acyl-sn-glycerol-3-phosphate acyltransferase epsilon (AGPAT5, Q9NUQ2); Phosphatidate cytidylyltransferase 2 (CDS2, O95674); CDP-diacylglycerol--glycerol-3-phosphate 3-phosphatidyltransferase, mitochondrial (PGS1, Q32NB8); Phosphatidylglycerophosphatase and protein-tyrosine phosphatase 1 (PTPMT1, Q8WUK0); Cardiolipin synthase (CRLS1, Q9UJA2); Glycerol-3-phosphate acyltransferase

Genes in the diagram
GPAM

Metabolites
CDP-DG(22:6(4Z,7Z,10Z,13Z,16Z,19Z)/16:0); CDP-DG(22:6(4Z,7Z,10Z,13Z,16Z,19Z)/18:0); Coenzyme A; Cytidine monophosphate; Cytidine triphosphate; Dihydroxyacetone phosphate; Docosahexaenoyl-CoA; Glycerol 3-phosphate; Hydrogen Ion; LysoPA(22:6(4Z,7Z,10Z,13Z,16Z,19Z)/0:0); NAD; NADH; PA(22:6(4Z,7Z,10Z,13Z,16Z,19Z)/18:0); PG(16:0/16:0); PGP(22:6(4Z,7Z,10Z,13Z,16Z,19Z)/18:0); Phosphate; Pyrophosphate; Stearoyl-CoA; Water

Reactions among these elements
1. Dihydroxyacetone phosphate + NADH => Glycerol 3-phosphate + NAD; catalysed by Glycerol-3-phosphate dehydrogenase [NAD(+)], cytoplasmic (GPD1)
2. Docosahexaenoyl-CoA + Glycerol 3-phosphate => Coenzyme A + LysoPA(22:6(4Z,7Z,10Z,13Z,16Z,19Z)/0:0); catalysed by Glycerol-3-phosphate acyltransferase (GPAM)
3. LysoPA(22:6(4Z,7Z,10Z,13Z,16Z,19Z)/0:0) + Stearoyl-CoA => PA(22:6(4Z,7Z,10Z,13Z,16Z,19Z)/18:0) + Coenzyme A; catalysed by 1-Acyl-sn-glycerol-3-phosphate acyltransferase epsilon (AGPAT5)
4. Cytidine triphosphate + PA(22:6(4Z,7Z,10Z,13Z,16Z,19Z)/18:0) => Pyrophosphate + CDP-DG(22:6(4Z,7Z,10Z,13Z,16Z,19Z)/18:0); catalysed by Phosphatidate cytidylyltransferase 2 (CDS2)
5. CDP-DG(22:6(4Z,7Z,10Z,13Z,16Z,19Z)/18:0) + Glycerol 3-phosphate => PGP(22:6(4Z,7Z,10Z,13Z,16Z,19Z)/18:0) + Cytidine monophosphate; catalysed by CDP-diacylglycerol--glycerol-3-phosphate 3-phosphatidyltransferase, mitochondrial (PGS1)

References
PMID 16678169, PMID 21173190, PMID 22409430, PMID 18238778, PMID 16460752, PMID 24549054, PMID 7772607, PMID 14702039, PMID 17974005